Central Metabolism in an organism or community that the file does not name
Subsystem of SRR9222136.asm1 (Gibbons-Lab/2021_microbiome_course_data), a genome-scale metabolic model of an organism or community that the file does not name. It holds 7 reactions and 10 genes.
The model file names no subsystems; reactions are grouped by the subsystem or pathway that their identifiers have in BiGG, VMH, KEGG or MetaCyc, so a group may be only a fragment of its pathway.

- FAD + Glycerol 3-phosphate ⇌ Dihydroxyacetone phosphate + FADH2 in the cytosol. Glycerol-3-phosphate dehydrogenase (FAD) (EC 1.1.5.3, 1.1.99.5), encoded by k141_46_22.
- Butanoyl-CoA ⇌ Isobutyryl-CoA in the cytosol. Isobutyryl-CoA mutase (EC 5.4.99.13), encoded by k141_77_145.
- Myo-Inositol + NAD+ → 2-Inosose + H+ + NADH in the cytosol. Inositol 2-dehydrogenase (EC 1.1.1.18), encoded by k141_22_32 or k141_34_11.
- Acetoacetate + Succinyl-CoA ⇌ Acetoacetyl-CoA + Succinate in the cytosol. 3-oxoacid CoA-transferase (Succinyl-CoA: acetoacetate) (EC 2.8.3.5), encoded by k141_77_24.
- 2 H+ [periplasm] + Menaquinone 8 [cytosol] + Succinate [cytosol] → Fumarate [cytosol] + 2 H+ [cytosol] + Menaquinol 8 [cytosol]. Fumarate reductase / succinate dehydrogenase (irreversible) (periplasmic, membrane potential dissipating), encoded by k141_78_88 or (k141_22_41 and k141_22_42 and k141_22_43).
- ATP + Phosphate + Pyruvate → AMP + H+ + Phosphoenolpyruvate + Diphosphate in the cytosol. Pyruvate,phosphate dikinase. (EC 2.7.9.1), encoded by k141_73_314.
- Vinylacetyl-CoA ⇌ Crotonoyl-CoA in the cytosol. Vinylacetyl-CoA Delta-isomerase (EC 5.3.3.3), no gene assigned.

Genes: k141_78_88, k141_22_41, k141_22_42, k141_22_43, k141_46_22, k141_77_145, k141_22_32, k141_34_11, k141_77_24, k141_73_314